One subsystem of AGORA2 Clostridium sp SS2 1, a genome-scale metabolic model of Clostridium sp SS2 1, version 2.01: 97 reactions and 11 genes.

1. 3-oxoacyl-[acyl-carrier-protein] synthase (n-C10:0), EC 2.3.1.41
   proton + Malonyl-[acyl-carrier protein] + Octanoyl-ACP (n-C8:0ACP) => 3-Oxodecanoyl-[acyl-carrier protein] + acyl carrier protein + Carbon dioxide  (cytosol)
   Genes: 411484.7.peg.2131 and 411484.7.peg.2318
   MetaNetX MNXR81380

2. 3-oxoacyl-[acyl-carrier-protein] reductase (n-C10:0), EC 1.1.1.100
   3-Oxodecanoyl-[acyl-carrier protein] + proton + Nicotinamide adenine dinucleotide phosphate - reduced <=> (R)-3-Hydroxydecanoyl-[acyl-carrier protein] + Nicotinamide adenine dinucleotide phosphate  (cytosol)
   Genes: 411484.7.peg.1247 or 411484.7.peg.2132 or 411484.7.peg.2921 or 411484.7.peg.698
   MetaNetX MNXR68183

3. 3-hydroxyacyl-[acyl-carrier-protein] dehydratase (n-C10:0), EC 4.2.1.59
   (R)-3-Hydroxydecanoyl-[acyl-carrier protein] => Water + trans-Dec-2-enoyl-[acyl-carrier protein]  (cytosol)
   Genes: 411484.7.peg.2129
   MetaNetX MNXR68167

4. 10-methyl-undecanoyl-ACPmalonyl-[acyl-carrier-protein] C-acyltransferase (decarboxylating), EC 2.3.1.41
   10-methyl-undecanoyl-ACP + proton + Malonyl-[acyl-carrier protein] => 12-methyl-3-oxo-tridecanoyl-ACP + acyl carrier protein + Carbon dioxide  (cytosol)
   Genes: 411484.7.peg.2131 and 411484.7.peg.2318
   MetaNetX MNXR47572

5. 12-methyl-3-oxo-tridecanoyl-ACPNADP+ oxidoreductase, EC 1.1.1.100
   12-methyl-3-oxo-tridecanoyl-ACP + proton + Nicotinamide adenine dinucleotide phosphate - reduced <=> 12-methyl-3-hydroxy-tridecanoyl-ACP + Nicotinamide adenine dinucleotide phosphate  (cytosol)
   Genes: 411484.7.peg.1247 or 411484.7.peg.2132 or 411484.7.peg.2921 or 411484.7.peg.698
   MetaNetX MNXR27700

6. 12-methyl-3-hydroxy-tridecanoyl-ACP hydro-lyase, EC 4.2.1.59
   12-methyl-3-hydroxy-tridecanoyl-ACP => 12-methyl-trans-tridec-2-enoyl-ACP + Water  (cytosol)
   Genes: 411484.7.peg.2129
   MetaNetX MNXR27701

7. 10-methyl-dodecanoyl-ACPmalonyl-[acyl-carrier-protein] C-acyltransferase (decarboxylating), EC 2.3.1.41
   10-methyl-dodecanoyl-ACP + proton + Malonyl-[acyl-carrier protein] => 12-methyl-3-oxo-tetra-decanoyl-ACP + acyl carrier protein + Carbon dioxide  (cytosol)
   Genes: 411484.7.peg.2131 and 411484.7.peg.2318
   MetaNetX MNXR47558

8. 12-methyl-3-oxo-tetra-decanoyl-ACPNADP+ oxidoreductase, EC 1.1.1.100
   12-methyl-3-oxo-tetra-decanoyl-ACP + proton + Nicotinamide adenine dinucleotide phosphate - reduced <=> 12-methyl-3-hydroxy-tetra-decanoyl-ACP + Nicotinamide adenine dinucleotide phosphate  (cytosol)
   Genes: 411484.7.peg.1247 or 411484.7.peg.2132 or 411484.7.peg.2921 or 411484.7.peg.698
   MetaNetX MNXR27650

9. 12-methyl-3-hydroxy-tetra-decanoyl-ACP hydro-lyase, EC 4.2.1.59
   12-methyl-3-hydroxy-tetra-decanoyl-ACP => 12-methyl-trans-tetra-dec-2-enoyl-ACP + Water  (cytosol)
   Genes: 411484.7.peg.2129
   MetaNetX MNXR27651

10. 11-methyl-dodecanoyl-ACPmalonyl-[acyl-carrier-protein] C-acyltransferase (decarboxylating), EC 2.3.1.41
   11-methyl-dodecanoyl-ACP + proton + Malonyl-[acyl-carrier protein] => 13-methyl-3-oxo-tetra-decanoyl-ACP + acyl carrier protein + Carbon dioxide  (cytosol)
   Genes: 411484.7.peg.2131 and 411484.7.peg.2318
   MetaNetX MNXR47565

11. 13-methyl-3-oxo-tetra-decanoyl-ACPNADP+ oxidoreductase, EC 1.1.1.100
   13-methyl-3-oxo-tetra-decanoyl-ACP + proton + Nicotinamide adenine dinucleotide phosphate - reduced <=> 13-methyl-3-hydroxy-tetra-decanoyl-ACP + Nicotinamide adenine dinucleotide phosphate  (cytosol)
   Genes: 411484.7.peg.1247 or 411484.7.peg.2132 or 411484.7.peg.2921 or 411484.7.peg.698
   MetaNetX MNXR27675

12. 13-methyl-3-hydroxy-tetra-decanoyl-ACP hydro-lyase, EC 4.2.1.59
   13-methyl-3-hydroxy-tetra-decanoyl-ACP => 13-methyl-trans-tetra-dec-2-enoyl-ACP + Water  (cytosol)
   Genes: 411484.7.peg.2129
   MetaNetX MNXR27676

13. 3-oxoacyl-[acyl-carrier-protein] synthase (n-C12:0), EC 2.3.1.41
   Decanoyl-ACP (n-C10:0ACP) + proton + Malonyl-[acyl-carrier protein] => 3-Oxododecanoyl-[acyl-carrier protein] + acyl carrier protein + Carbon dioxide  (cytosol)
   Genes: 411484.7.peg.2131 and 411484.7.peg.2318
   MetaNetX MNXR81381

14. 3-oxoacyl-[acyl-carrier-protein] reductase (n-C12:0), EC 1.1.1.100
   3-Oxododecanoyl-[acyl-carrier protein] + proton + Nicotinamide adenine dinucleotide phosphate - reduced <=> (R)-3-Hydroxydodecanoyl-[acyl-carrier protein] + Nicotinamide adenine dinucleotide phosphate  (cytosol)
   Genes: 411484.7.peg.1247 or 411484.7.peg.2132 or 411484.7.peg.2921 or 411484.7.peg.698
   MetaNetX MNXR68184

15. 3-hydroxyacyl-[acyl-carrier-protein] dehydratase (n-C12:0), EC 4.2.1.59
   (R)-3-Hydroxydodecanoyl-[acyl-carrier protein] => Water + trans-Dodec-2-enoyl-[acyl-carrier protein]  (cytosol)
   Genes: 411484.7.peg.2129
   MetaNetX MNXR68168

16. 12-methyl-tridecanoyl-ACPmalonyl-[acyl-carrier-protein] C-acyltransferase (decarboxylating), EC 2.3.1.41
   12-methyl-tridecanoyl-ACP + proton + Malonyl-[acyl-carrier protein] => 14-methyl-3-oxo-pentadecanoyl-ACP + acyl carrier protein + Carbon dioxide  (cytosol)
   Genes: 411484.7.peg.2131 and 411484.7.peg.2318
   MetaNetX MNXR47573

17. 14-methyl-3-oxo-pentadecanoyl-ACPNADP+ oxidoreductase, EC 1.1.1.100
   14-methyl-3-oxo-pentadecanoyl-ACP + proton + Nicotinamide adenine dinucleotide phosphate - reduced <=> 14-methyl-3-hydroxy-pentadecanoyl-ACP + Nicotinamide adenine dinucleotide phosphate  (cytosol)
   Genes: 411484.7.peg.1247 or 411484.7.peg.2132 or 411484.7.peg.2921 or 411484.7.peg.698
   MetaNetX MNXR27704

18. 14-methyl-3-hydroxy-pentadecanoyl-ACP hydro-lyase, EC 4.2.1.59
   14-methyl-3-hydroxy-pentadecanoyl-ACP => 14-methyl-trans-pentadec-2-enoyl-ACP + Water  (cytosol)
   Genes: 411484.7.peg.2129
   MetaNetX MNXR27705

19. 12-methyl-tetra-decanoyl-ACPmalonyl-[acyl-carrier-protein] C-acyltransferase (decarboxylating), EC 2.3.1.41
   12-methyl-tetra-decanoyl-ACP + proton + Malonyl-[acyl-carrier protein] => 14-methyl-3-oxo-hexa-decanoyl-ACP + acyl carrier protein + Carbon dioxide  (cytosol)
   Genes: 411484.7.peg.2131 and 411484.7.peg.2318
   MetaNetX MNXR47559

20. 14-methyl-3-oxo-hexa-decanoyl-ACPNADP+ oxidoreductase, EC 1.1.1.100
   14-methyl-3-oxo-hexa-decanoyl-ACP + proton + Nicotinamide adenine dinucleotide phosphate - reduced <=> 14-methyl-3-hydroxy-hexa-decanoyl-ACP + Nicotinamide adenine dinucleotide phosphate  (cytosol)
   Genes: 411484.7.peg.1247 or 411484.7.peg.2132 or 411484.7.peg.2921 or 411484.7.peg.698
   MetaNetX MNXR27654

21. 14-methyl-3-hydroxy-hexa-decanoyl-ACP hydro-lyase, EC 4.2.1.59
   14-methyl-3-hydroxy-hexa-decanoyl-ACP => 14-methyl-trans-hexa-dec-2-enoyl-ACP + Water  (cytosol)
   Genes: 411484.7.peg.2129
   MetaNetX MNXR27655

22. 13-methyl-tetra-decanoyl-ACPmalonyl-[acyl-carrier-protein] C-acyltransferase (decarboxylating), EC 2.3.1.41
   13-methyl-tetra-decanoyl-ACP + proton + Malonyl-[acyl-carrier protein] => 15-methyl-3-oxo-hexa-decanoyl-ACP + acyl carrier protein + Carbon dioxide  (cytosol)
   Genes: 411484.7.peg.2131 and 411484.7.peg.2318
   MetaNetX MNXR47566

23. 15-methyl-3-oxo-hexa-decanoyl-ACPNADP+ oxidoreductase, EC 1.1.1.100
   15-methyl-3-oxo-hexa-decanoyl-ACP + proton + Nicotinamide adenine dinucleotide phosphate - reduced <=> 15-methyl-3-hydroxy-hexa-decanoyl-ACP + Nicotinamide adenine dinucleotide phosphate  (cytosol)
   Genes: 411484.7.peg.1247 or 411484.7.peg.2132 or 411484.7.peg.2921 or 411484.7.peg.698
   MetaNetX MNXR27679

24. 15-methyl-3-hydroxy-hexa-decanoyl-ACP hydro-lyase, EC 4.2.1.59
   15-methyl-3-hydroxy-hexa-decanoyl-ACP => 15-methyl-trans-hexa-dec-2-enoyl-ACP + Water  (cytosol)
   Genes: 411484.7.peg.2129
   MetaNetX MNXR27680

25. 3-oxoacyl-[acyl-carrier-protein] synthase (n-C14:0), EC 2.3.1.41
   Dodecanoyl-ACP (n-C12:0ACP) + proton + Malonyl-[acyl-carrier protein] => 3-Oxotetradecanoyl-[acyl-carrier protein] + acyl carrier protein + Carbon dioxide  (cytosol)
   Genes: 411484.7.peg.2131 and 411484.7.peg.2318
   MetaNetX MNXR81382

26. 3-oxoacyl-[acyl-carrier-protein] reductase (n-C14:0), EC 1.1.1.100
   3-Oxotetradecanoyl-[acyl-carrier protein] + proton + Nicotinamide adenine dinucleotide phosphate - reduced <=> (R)-3-Hydroxytetradecanoyl-[acyl-carrier protein] + Nicotinamide adenine dinucleotide phosphate  (cytosol)
   Genes: 411484.7.peg.1247 or 411484.7.peg.2132 or 411484.7.peg.2921 or 411484.7.peg.698
   MetaNetX MNXR68185

27. 3-hydroxyacyl-[acyl-carrier-protein] dehydratase (n-C14:0), EC 4.2.1.59
   (R)-3-Hydroxytetradecanoyl-[acyl-carrier protein] => Water + trans-Tetradec-2-enoyl-[acyl-carrier protein]  (cytosol)
   Genes: 411484.7.peg.2129
   MetaNetX MNXR68170

28. 3-oxoacyl-[acyl-carrier-protein] synthase (n-C16:0), EC 2.3.1.41
   proton + Malonyl-[acyl-carrier protein] + Myristoyl-ACP (n-C14:0ACP) => 3-Oxohexadecanoyl-[acyl-carrier protein] + acyl carrier protein + Carbon dioxide  (cytosol)
   Genes: 411484.7.peg.2131 and 411484.7.peg.2318
   MetaNetX MNXR81383

29. 3-oxoacyl-[acyl-carrier-protein] reductase (n-C16:0), EC 1.1.1.100
   3-Oxohexadecanoyl-[acyl-carrier protein] + proton + Nicotinamide adenine dinucleotide phosphate - reduced <=> R-3-hydroxypalmitoyl-[acyl-carrier protein] + Nicotinamide adenine dinucleotide phosphate  (cytosol)
   Genes: 411484.7.peg.1247 or 411484.7.peg.2132 or 411484.7.peg.2921 or 411484.7.peg.698
   MetaNetX MNXR68186

30. 3-hydroxyacyl-[acyl-carrier-protein] dehydratase (n-C16:0), EC 4.2.1.59
   R-3-hydroxypalmitoyl-[acyl-carrier protein] => Water + trans-Hexadec-2-enoyl-[acyl-carrier protein]  (cytosol)
   Genes: 411484.7.peg.2129
   MetaNetX MNXR68172

31. 3-oxoacyl-[acyl-carrier-protein] synthase (n-C18:0), EC 2.3.1.41
   proton + Malonyl-[acyl-carrier protein] + Palmitoyl-ACP (n-C16:0ACP) => 3-Oxooctadecanoyl-[acyl-carrier protein] + acyl carrier protein + Carbon dioxide  (cytosol)
   Genes: 411484.7.peg.2131 and 411484.7.peg.2318
   MetaNetX MNXR79893

32. 3-oxoacyl-[acyl-carrier-protein] reductase (n-C18:0), EC 1.1.1.100
   3-Oxooctadecanoyl-[acyl-carrier protein] + proton + Nicotinamide adenine dinucleotide phosphate - reduced <=> (R)-3-Hydroxyoctadecanoyl-[acyl-carrier protein] + Nicotinamide adenine dinucleotide phosphate  (cytosol)
   Genes: 411484.7.peg.1247 or 411484.7.peg.2132 or 411484.7.peg.2921 or 411484.7.peg.698
   MetaNetX MNXR27735

33. 3-hydroxyacyl-[acyl-carrier-protein] dehydratase (n-C18:0), EC 4.2.1.59
   (R)-3-Hydroxyoctadecanoyl-[acyl-carrier protein] => Water + trans-octadec-2-enoyl-[acyl-carrier protein]  (cytosol)
   Genes: 411484.7.peg.2129
   MetaNetX MNXR27736

34. 2-methylpropionyl-ACPmalonyl-[acyl-carrier-protein] C-acyltransferase (decarboxylating), EC 2.3.1.41
   2-methylpropionyl-ACP,isobutyryl-ACP + proton + Malonyl-[acyl-carrier protein] => 4-methyl-3-oxo-pentanoyl-ACP + acyl carrier protein + Carbon dioxide  (cytosol)
   Genes: 411484.7.peg.2131 and 411484.7.peg.2318
   MetaNetX MNXR47568

35. 4-methyl-3-oxo-pentanoyl-ACPNADP+ oxidoreductase, EC 1.1.1.100
   4-methyl-3-oxo-pentanoyl-ACP + proton + Nicotinamide adenine dinucleotide phosphate - reduced <=> 4-methyl-3-hydroxy-pentanoyl-ACP + Nicotinamide adenine dinucleotide phosphate  (cytosol)
   Genes: 411484.7.peg.1247 or 411484.7.peg.2132 or 411484.7.peg.2921 or 411484.7.peg.698
   MetaNetX MNXR27684

36. 4-methyl-3-hydroxy-pentanoyl-ACP hydro-lyase, EC 4.2.1.59
   4-methyl-3-hydroxy-pentanoyl-ACP => 4-methyl-trans-pent-2-enoyl-ACP + Water  (cytosol)
   Genes: 411484.7.peg.2129
   MetaNetX MNXR27685

37. 3-methylbutanoyl-ACPmalonyl-[acyl-carrier-protein] C-acyltransferase (decarboxylating), EC 2.3.1.41
   3-methylbutanoyl-ACP,isovaleryl-ACP + proton + Malonyl-[acyl-carrier protein] => 5-methyl-3-oxo-hexanoyl-ACP + acyl carrier protein + Carbon dioxide  (cytosol)
   Genes: 411484.7.peg.2131 and 411484.7.peg.2318
   MetaNetX MNXR47561

38. 5-methyl-3-oxo-hexanoyl-ACPNADP+ oxidoreductase, EC 1.1.1.100
   5-methyl-3-oxo-hexanoyl-ACP + proton + Nicotinamide adenine dinucleotide phosphate - reduced <=> 5-methyl-3-hydroxy-hexanoyl-ACP + Nicotinamide adenine dinucleotide phosphate  (cytosol)
   Genes: 411484.7.peg.1247 or 411484.7.peg.2132 or 411484.7.peg.2921 or 411484.7.peg.698
   MetaNetX MNXR27659

39. 5-methyl-3-hydroxy-hexanoyl-ACP hydro-lyase, EC 4.2.1.59
   5-methyl-3-hydroxy-hexanoyl-ACP => 5-methyl-trans-hex-2-enoyl-ACP + Water  (cytosol)
   Genes: 411484.7.peg.2129
   MetaNetX MNXR27660

40. 4-methyl-3-oxo-hexanoyl-ACPmalonyl-[acyl-carrier-protein] C-acyltransferase (decarboxylating), EC 2.3.1.41
   2-methylbutanoyl-ACP,2-methylbutyryl-ACP + proton + Malonyl-[acyl-carrier protein] => 4-methyl-3-oxo-hexanoyl-ACP + acyl carrier protein + Carbon dioxide  (cytosol)
   Genes: 411484.7.peg.2131 and 411484.7.peg.2318
   MetaNetX MNXR47554

41. 4-methyl-3-oxo-hexanoyl-ACPNADP+ oxidoreductase, EC 1.1.1.100
   4-methyl-3-oxo-hexanoyl-ACP + proton + Nicotinamide adenine dinucleotide phosphate - reduced <=> 4-methyl-3-hydroxy-hexanoyl-ACP + Nicotinamide adenine dinucleotide phosphate  (cytosol)
   Genes: 411484.7.peg.1247 or 411484.7.peg.2132 or 411484.7.peg.2921 or 411484.7.peg.698
   MetaNetX MNXR27634

42. 4-methyl-3-hydroxy-hexanoyl-ACP hydro-lyase, EC 4.2.1.59
   4-methyl-3-hydroxy-hexanoyl-ACP => 4-methyl-trans-hex-2-enoyl-ACP + Water  (cytosol)
   Genes: 411484.7.peg.2129
   MetaNetX MNXR27635

43. 4-methyl-pentanoyl-ACPmalonyl-[acyl-carrier-protein] C-acyltransferase (decarboxylating), EC 2.3.1.41
   4-methyl-pentanoyl-ACP + proton + Malonyl-[acyl-carrier protein] => 6-methyl-3-oxo-heptanoyl-ACP + acyl carrier protein + Carbon dioxide  (cytosol)
   Genes: 411484.7.peg.2131 and 411484.7.peg.2318
   MetaNetX MNXR47569

44. 6-methyl-3-oxo-heptanoyl-ACPNADP+ oxidoreductase, EC 1.1.1.100
   6-methyl-3-oxo-heptanoyl-ACP + proton + Nicotinamide adenine dinucleotide phosphate - reduced <=> 6-methyl-3-hydroxy-heptanoyl-ACP + Nicotinamide adenine dinucleotide phosphate  (cytosol)
   Genes: 411484.7.peg.1247 or 411484.7.peg.2132 or 411484.7.peg.2921 or 411484.7.peg.698
   MetaNetX MNXR27688

45. 6-methyl-3-hydroxy-heptanoyl-ACP hydro-lyase, EC 4.2.1.59
   6-methyl-3-hydroxy-heptanoyl-ACP => 6-methyl-trans-hept-2-enoyl-ACP + Water  (cytosol)
   Genes: 411484.7.peg.2129
   MetaNetX MNXR27689

46. 4-methyl-hexanoyl-ACPmalonyl-[acyl-carrier-protein] C-acyltransferase (decarboxylating), EC 2.3.1.41
   4-methyl-hexanoyl-ACP + proton + Malonyl-[acyl-carrier protein] => 6-methyl-3-oxo-octanoyl-ACP + acyl carrier protein + Carbon dioxide  (cytosol)
   Genes: 411484.7.peg.2131 and 411484.7.peg.2318
   MetaNetX MNXR47555

47. 6-methyl-3-oxo-octanoyl-ACPNADP+ oxidoreductase, EC 1.1.1.100
   6-methyl-3-oxo-octanoyl-ACP + proton + Nicotinamide adenine dinucleotide phosphate - reduced <=> 6-methyl-3-hydroxy-octanoyl-ACP + Nicotinamide adenine dinucleotide phosphate  (cytosol)
   Genes: 411484.7.peg.1247 or 411484.7.peg.2132 or 411484.7.peg.2921 or 411484.7.peg.698
   MetaNetX MNXR27638

48. 6-methyl-3-hydroxy-octanoyl-ACP hydro-lyase, EC 4.2.1.59
   6-methyl-3-hydroxy-octanoyl-ACP => 6-methyl-trans-oct-2-enoyl-ACP + Water  (cytosol)
   Genes: 411484.7.peg.2129
   MetaNetX MNXR27639

49. 5-methyl-hexanoyl-ACPmalonyl-[acyl-carrier-protein] C-acyltransferase (decarboxylating), EC 2.3.1.41
   5-methyl-hexanoyl-ACP + proton + Malonyl-[acyl-carrier protein] => 7-methyl-3-oxo-octanoyl-ACP + acyl carrier protein + Carbon dioxide  (cytosol)
   Genes: 411484.7.peg.2131 and 411484.7.peg.2318
   MetaNetX MNXR47562

50. 7-methyl-3-oxo-octanoyl-ACPNADP+ oxidoreductase, EC 1.1.1.100
   7-methyl-3-oxo-octanoyl-ACP + proton + Nicotinamide adenine dinucleotide phosphate - reduced <=> 7-methyl-3-hydroxy-octanoyl-ACP + Nicotinamide adenine dinucleotide phosphate  (cytosol)
   Genes: 411484.7.peg.1247 or 411484.7.peg.2132 or 411484.7.peg.2921 or 411484.7.peg.698
   MetaNetX MNXR27663

51. 7-methyl-3-hydroxy-octanoyl-ACP hydro-lyase, EC 4.2.1.59
   7-methyl-3-hydroxy-octanoyl-ACP => 7-methyl-trans-oct-2-enoyl-ACP + Water  (cytosol)
   Genes: 411484.7.peg.2129
   MetaNetX MNXR27664

52. 3-oxoacyl-[acyl-carrier-protein] synthase (n-C6:0), EC 2.3.1.41
   Butyryl-ACP (n-C4:0ACP) + proton + Malonyl-[acyl-carrier protein] => 3-Oxohexanoyl-[acyl-carrier protein] + acyl carrier protein + Carbon dioxide  (cytosol)
   Genes: 411484.7.peg.2131 and 411484.7.peg.2318
   MetaNetX MNXR81385

53. 3-oxoacyl-[acyl-carrier-protein] reductase (n-C6:0), EC 1.1.1.100
   3-Oxohexanoyl-[acyl-carrier protein] + proton + Nicotinamide adenine dinucleotide phosphate - reduced <=> (R)-3-Hydroxyhexanoyl-[acyl-carrier protein] + Nicotinamide adenine dinucleotide phosphate  (cytosol)
   Genes: 411484.7.peg.1247 or 411484.7.peg.2132 or 411484.7.peg.2921 or 411484.7.peg.698
   MetaNetX MNXR68190

54. 3-hydroxyacyl-[acyl-carrier-protein] dehydratase (n-C6:0), EC 4.2.1.59
   (R)-3-Hydroxyhexanoyl-[acyl-carrier protein] => Water + trans-Hex-2-enoyl-[acyl-carrier protein]  (cytosol)
   Genes: 411484.7.peg.2129
   MetaNetX MNXR68177

55. 6-methyl-heptanoyl-ACPmalonyl-[acyl-carrier-protein] C-acyltransferase (decarboxylating), EC 2.3.1.41
   6-methyl-heptanoyl-ACP + proton + Malonyl-[acyl-carrier protein] => 8-methyl-3-oxo-nonanoyl-ACP + acyl carrier protein + Carbon dioxide  (cytosol)
   Genes: 411484.7.peg.2131 and 411484.7.peg.2318
   MetaNetX MNXR47570

56. 8-methyl-3-oxo-nonanoyl-ACPNADP+ oxidoreductase, EC 1.1.1.100
   8-methyl-3-oxo-nonanoyl-ACP + proton + Nicotinamide adenine dinucleotide phosphate - reduced <=> 8-methyl-3-hydroxy-nonanoyl-ACP + Nicotinamide adenine dinucleotide phosphate  (cytosol)
   Genes: 411484.7.peg.1247 or 411484.7.peg.2132 or 411484.7.peg.2921 or 411484.7.peg.698
   MetaNetX MNXR27692

57. 8-methyl-3-hydroxy-nonanoyl-ACP hydro-lyase, EC 4.2.1.59
   8-methyl-3-hydroxy-nonanoyl-ACP => 8-methyl-trans-non-2-enoyl-ACP + Water  (cytosol)
   Genes: 411484.7.peg.2129
   MetaNetX MNXR27693

58. 6-methyl-octanoyl-ACPmalonyl-[acyl-carrier-protein] C-acyltransferase (decarboxylating), EC 2.3.1.41
   6-methyl-octanoyl-ACP + proton + Malonyl-[acyl-carrier protein] => 8-methyl-3-oxo-decanoyl-ACP + acyl carrier protein + Carbon dioxide  (cytosol)
   Genes: 411484.7.peg.2131 and 411484.7.peg.2318
   MetaNetX MNXR47556

59. 8-methyl-3-oxo-decanoyl-ACPNADP+ oxidoreductase, EC 1.1.1.100
   8-methyl-3-oxo-decanoyl-ACP + proton + Nicotinamide adenine dinucleotide phosphate - reduced <=> 8-methyl-3-hydroxy-decanoyl-ACP + Nicotinamide adenine dinucleotide phosphate  (cytosol)
   Genes: 411484.7.peg.1247 or 411484.7.peg.2132 or 411484.7.peg.2921 or 411484.7.peg.698
   MetaNetX MNXR27642

60. 8-methyl-3-hydroxy-decanoyl-ACP hydro-lyase, EC 4.2.1.59
   8-methyl-3-hydroxy-decanoyl-ACP => 8-methyl-trans-dec-2-enoyl-ACP + Water  (cytosol)
   Genes: 411484.7.peg.2129
   MetaNetX MNXR27643

61. 7-methyl-octanoyl-ACPmalonyl-[acyl-carrier-protein] C-acyltransferase (decarboxylating), EC 2.3.1.41
   7-methyl-octanoyl-ACP + proton + Malonyl-[acyl-carrier protein] => 9-methyl-3-oxo-decanoyl-ACP + acyl carrier protein + Carbon dioxide  (cytosol)
   Genes: 411484.7.peg.2131 and 411484.7.peg.2318
   MetaNetX MNXR47563

62. 9-methyl-3-oxo-decanoyl-ACPNADP+ oxidoreductase, EC 1.1.1.100
   9-methyl-3-oxo-decanoyl-ACP + proton + Nicotinamide adenine dinucleotide phosphate - reduced <=> 9-methyl-3-hydroxy-decanoyl-ACP + Nicotinamide adenine dinucleotide phosphate  (cytosol)
   Genes: 411484.7.peg.1247 or 411484.7.peg.2132 or 411484.7.peg.2921 or 411484.7.peg.698
   MetaNetX MNXR27667

63. 9-methyl-3-hydroxy-decanoyl-ACP hydro-lyase, EC 4.2.1.59
   9-methyl-3-hydroxy-decanoyl-ACP => 9-methyl-trans-dec-2-enoyl-ACP + Water  (cytosol)
   Genes: 411484.7.peg.2129
   MetaNetX MNXR27668

64. 3-oxoacyl-[acyl-carrier-protein] synthase (n-C8:0), EC 2.3.1.41
   proton + Hexanoyl-ACP (n-C6:0ACP) + Malonyl-[acyl-carrier protein] => 3-Oxooctanoyl-[acyl-carrier protein] + acyl carrier protein + Carbon dioxide  (cytosol)
   Genes: 411484.7.peg.2131 and 411484.7.peg.2318
   MetaNetX MNXR81386

65. 3-oxoacyl-[acyl-carrier-protein] reductase (n-C8:0), EC 1.1.1.100
   3-Oxooctanoyl-[acyl-carrier protein] + proton + Nicotinamide adenine dinucleotide phosphate - reduced <=> (R)-3-Hydroxyoctanoyl-[acyl-carrier protein] + Nicotinamide adenine dinucleotide phosphate  (cytosol)
   Genes: 411484.7.peg.1247 or 411484.7.peg.2132 or 411484.7.peg.2921 or 411484.7.peg.698
   MetaNetX MNXR68191

66. 3-hydroxyacyl-[acyl-carrier-protein] dehydratase (n-C8:0), EC 4.2.1.59
   (R)-3-Hydroxyoctanoyl-[acyl-carrier protein] => Water + trans-Oct-2-enoyl-[acyl-carrier protein]  (cytosol)
   Genes: 411484.7.peg.2129
   MetaNetX MNXR68178

67. 8-methyl-decanoyl-ACPmalonyl-[acyl-carrier-protein] C-acyltransferase (decarboxylating), EC 2.3.1.41
   8-methyl-decanoyl-ACP + proton + Malonyl-[acyl-carrier protein] => 10-methyl-3-oxo-dodecanoyl-ACP + acyl carrier protein + Carbon dioxide  (cytosol)
   Genes: 411484.7.peg.2131 and 411484.7.peg.2318
   MetaNetX MNXR47557

68. 10-methyl-3-oxo-dodecanoyl-ACPNADP+ oxidoreductase, EC 1.1.1.100
   10-methyl-3-oxo-dodecanoyl-ACP + proton + Nicotinamide adenine dinucleotide phosphate - reduced <=> 10-methyl-3-hydroxy-dodecanoyl-ACP + Nicotinamide adenine dinucleotide phosphate  (cytosol)
   Genes: 411484.7.peg.1247 or 411484.7.peg.2132 or 411484.7.peg.2921 or 411484.7.peg.698
   MetaNetX MNXR27646

69. 10-methyl-3-hydroxy-dodecanoyl-ACP hydro-lyase, EC 4.2.1.59
   10-methyl-3-hydroxy-dodecanoyl-ACP => 10-methyl-trans-dodec-2-enoyl-ACP + Water  (cytosol)
   Genes: 411484.7.peg.2129
   MetaNetX MNXR27647

70. 8-methyl-nonanoyl-ACPmalonyl-[acyl-carrier-protein] C-acyltransferase (decarboxylating), EC 2.3.1.41
   8-methyl-nonanoyl-ACP + proton + Malonyl-[acyl-carrier protein] => 10-methyl-3-oxo-undecanoyl-ACP + acyl carrier protein + Carbon dioxide  (cytosol)
   Genes: 411484.7.peg.2131 and 411484.7.peg.2318
   MetaNetX MNXR47571

71. 10-methyl-3-oxo-undecanoyl-ACPNADP+ oxidoreductase, EC 1.1.1.100
   10-methyl-3-oxo-undecanoyl-ACP + proton + Nicotinamide adenine dinucleotide phosphate - reduced <=> 10-methyl-3-hydroxy-undecanoyl-ACP + Nicotinamide adenine dinucleotide phosphate  (cytosol)
   Genes: 411484.7.peg.1247 or 411484.7.peg.2132 or 411484.7.peg.2921 or 411484.7.peg.698
   MetaNetX MNXR27696

72. 10-methyl-3-hydroxy-undecanoyl-ACP hydro-lyase, EC 4.2.1.59
   10-methyl-3-hydroxy-undecanoyl-ACP => 10-methyl-trans-undec-2-enoyl-ACP + Water  (cytosol)
   Genes: 411484.7.peg.2129
   MetaNetX MNXR27697

73. 9-methyl-decanoyl-ACPmalonyl-[acyl-carrier-protein] C-acyltransferase (decarboxylating), EC 2.3.1.41
   9-methyl-decanoyl-ACP + proton + Malonyl-[acyl-carrier protein] => 11-methyl-3-oxo-dodecanoyl-ACP + acyl carrier protein + Carbon dioxide  (cytosol)
   Genes: 411484.7.peg.2131 and 411484.7.peg.2318
   MetaNetX MNXR47564

74. 11-methyl-3-oxo-dodecanoyl-ACPNADP+ oxidoreductase, EC 1.1.1.100
   11-methyl-3-oxo-dodecanoyl-ACP + proton + Nicotinamide adenine dinucleotide phosphate - reduced <=> 11-methyl-3-hydroxy-dodecanoyl-ACP + Nicotinamide adenine dinucleotide phosphate  (cytosol)
   Genes: 411484.7.peg.1247 or 411484.7.peg.2132 or 411484.7.peg.2921 or 411484.7.peg.698
   MetaNetX MNXR27671

75. 11-methyl-3-hydroxy-dodecanoyl-ACP hydro-lyase, EC 4.2.1.59
   11-methyl-3-hydroxy-dodecanoyl-ACP => 11-methyl-trans-dodec-2-enoyl-ACP + Water  (cytosol)
   Genes: 411484.7.peg.2129
   MetaNetX MNXR27672

76. 3-hydroxyacyl-CoA dehydratase (3-hydroxyisobutyryl-CoA), EC 4.2.1.17
   2-Methylprop-2-enoyl-CoA + Water => (S)-3-Hydroxyisobutyryl-CoA  (cytosol)
   Genes: 411484.7.peg.202
   MetaNetX MNXR32870

77. 3-hydroxyacyl-CoA ((R)-3-hydroxybutanoyl-CoA), EC 4.2.1.55
   (R)-3-hydroxybutanoyl-CoA(4-) <=> crotonoyl-CoA(4-) + Water  (cytosol)
   Genes: 411484.7.peg.1377 or 411484.7.peg.2937
   MetaNetX MNXR154

78. 3-hydroxyacyl-CoA dehydratase (3-hydroxybutanoyl-CoA), EC 4.2.1.17
   (S)-3-hydroxybutanoyl-CoA(4-) <=> crotonoyl-CoA(4-) + Water  (cytosol)
   Genes: 411484.7.peg.202
   MetaNetX MNXR1863

79. 2-Methylprop-2-enoyl-CoA (2-Methylbut-2-enoyl-CoA), EC 4.2.1.17
   2-methylcrotonoyl-CoA(4-) + Water <=> (2S,3S)-3-hydroxy-2-methylbutanoyl-CoA(4-)  (cytosol)
   Genes: 411484.7.peg.202
   MetaNetX MNXR1873

80. 3-hydroxyacyl-CoA dehydrogenase (2-Methylacetoacetyl-CoA), EC 1.1.1.35
   (2S,3S)-3-hydroxy-2-methylbutanoyl-CoA(4-) + Nicotinamide adenine dinucleotide <=> 2-methylacetoacetyl-CoA(4-) + proton + Nicotinamide adenine dinucleotide - reduced  (cytosol)
   Genes: 411484.7.peg.1376
   MetaNetX MNXR2909

81. 3-hydroxyacyl-CoA dehydrogenase (acetoacetyl-CoA), EC 1.1.1.35
   Acetoacetyl-CoA + proton + Nicotinamide adenine dinucleotide - reduced <=> (S)-3-hydroxybutanoyl-CoA(4-) + Nicotinamide adenine dinucleotide  (cytosol)
   Genes: 411484.7.peg.1376
   MetaNetX MNXR2899

82. 3-hydroxyacyl-CoA dehydrogenase (3-oxohexanoyl-CoA), EC 1.1.1.35
   3-Oxohexanoyl-CoA + proton + Nicotinamide adenine dinucleotide - reduced <=> (S)-3-Hydroxyhexanoyl-CoA + Nicotinamide adenine dinucleotide  (cytosol)
   Genes: 411484.7.peg.1376
   MetaNetX MNXR2901

83. 3-hydroxyacyl-CoA dehydratase (3-hydroxyhexanoyl-CoA), EC 4.2.1.17
   (S)-3-Hydroxyhexanoyl-CoA <=> Water + trans-Hex-2-enoyl-CoA  (cytosol)
   Genes: 411484.7.peg.202
   MetaNetX MNXR1866

84. 3-hydroxyacyl-CoA dehydrogenase (3-oxooctanoyl-CoA), EC 1.1.1.35
   3-Oxooctanoyl-CoA + proton + Nicotinamide adenine dinucleotide - reduced <=> (S)-3-Hydroxyoctanoyl-CoA + Nicotinamide adenine dinucleotide  (cytosol)
   Genes: 411484.7.peg.1376
   MetaNetX MNXR2902

85. 3-hydroxyacyl-CoA dehydratase (3-hydroxyoctanoyl-CoA), EC 4.2.1.17
   (S)-3-Hydroxyoctanoyl-CoA <=> Water + trans-Oct-2-enoyl-CoA  (cytosol)
   Genes: 411484.7.peg.202
   MetaNetX MNXR1867

86. 3-hydroxyacyl-CoA dehydrogenase (3-oxodecanoyl-CoA), EC 1.1.1.35
   3-Oxodecanoyl-CoA + proton + Nicotinamide adenine dinucleotide - reduced <=> (S)-3-Hydroxydecanoyl-CoA + Nicotinamide adenine dinucleotide  (cytosol)
   Genes: 411484.7.peg.1376
   MetaNetX MNXR2903

87. 3-hydroxyacyl-CoA dehydratase (3-hydroxydecanoyl-CoA), EC 4.2.1.17
   (S)-3-Hydroxydecanoyl-CoA <=> trans-Dec-2-enoyl-CoA + Water  (cytosol)
   Genes: 411484.7.peg.202
   MetaNetX MNXR1868

88. 3-hydroxyacyl-CoA dehydrogenase (3-oxododecanoyl-CoA), EC 1.1.1.35
   3-Oxododecanoyl-CoA + proton + Nicotinamide adenine dinucleotide - reduced <=> (S)-3-Hydroxydodecanoyl-CoA + Nicotinamide adenine dinucleotide  (cytosol)
   Genes: 411484.7.peg.1376
   MetaNetX MNXR2904

89. 3-hydroxyacyl-CoA dehydratase (3-hydroxydodecanoyl-CoA), EC 4.2.1.17
   (S)-3-Hydroxydodecanoyl-CoA <=> trans-Dodec-2-enoyl-CoA + Water  (cytosol)
   Genes: 411484.7.peg.202
   MetaNetX MNXR1869

90. 3-hydroxyacyl-CoA dehydrogenase (3-oxotetradecanoyl-CoA), EC 1.1.1.35
   3-Oxotetradecanoyl-CoA + proton + Nicotinamide adenine dinucleotide - reduced <=> (S)-3-Hydroxytetradecanoyl-CoA + Nicotinamide adenine dinucleotide  (cytosol)
   Genes: 411484.7.peg.1376
   MetaNetX MNXR2905

91. 3-hydroxyacyl-CoA dehydratase (3-hydroxytetradecanoyl-CoA), EC 4.2.1.17
   (S)-3-Hydroxytetradecanoyl-CoA <=> Water + trans-Tetradec-2-enoyl-CoA  (cytosol)
   Genes: 411484.7.peg.202
   MetaNetX MNXR1870

92. 3-hydroxyacyl-CoA dehydrogenase (3-oxohexadecanoyl-CoA), EC 1.1.1.35
   3-oxopalmitoyl-CoA(4-) + proton + Nicotinamide adenine dinucleotide - reduced <=> (S)-3-Hydroxyhexadecanoyl-CoA + Nicotinamide adenine dinucleotide  (cytosol)
   Genes: 411484.7.peg.1376
   MetaNetX MNXR2906

93. 3-hydroxyacyl-CoA dehydratase (3-hydroxyhexadecanoyl-CoA), EC 4.2.1.17
   (S)-3-Hydroxyhexadecanoyl-CoA <=> Water + trans-Hexadec-2-enoyl-CoA  (cytosol)
   Genes: 411484.7.peg.202
   MetaNetX MNXR1871

94. 3-hydroxyadipyl-CoA dehydrogenase (NADH), EC 1.1.1.35
   (3S)-3-Hydroxyadipyl-CoA + Nicotinamide adenine dinucleotide => proton + Nicotinamide adenine dinucleotide - reduced + 3-Oxoadipyl-CoA  (cytosol)
   Genes: 411484.7.peg.1376
   MetaNetX MNXR60328

95. beta-ketoacyl-ACP synthase, EC 2.3.1.41
   Acetyl-ACP + proton + Malonyl-[acyl-carrier protein] => acyl carrier protein + Acetoacetyl-ACP + Carbon dioxide  (cytosol)
   Genes: 411484.7.peg.2131 and 411484.7.peg.2318
   MetaNetX MNXR83172

96. 3-oxoacyl-[acyl-carrier-protein] reductase (n-C4:0), EC 1.1.1.100
   Acetoacetyl-ACP + proton + Nicotinamide adenine dinucleotide phosphate - reduced <=> (3R)-3-Hydroxyacyl-[acyl-carrier protein] + Nicotinamide adenine dinucleotide phosphate  (cytosol)
   Genes: 411484.7.peg.1247 or 411484.7.peg.2132 or 411484.7.peg.2921 or 411484.7.peg.698
   MetaNetX MNXR74285

97. 3-hydroxyacyl-[acyl-carrier-protein] dehydratase (n-C4:0), EC 4.2.1.59
   (3R)-3-Hydroxyacyl-[acyl-carrier protein] => But-2-enoyl-[acyl-carrier protein] + Water  (cytosol)
   Genes: 411484.7.peg.2129
   MetaNetX MNXR71008

Subsystem: Fatty acid synthesis